nucleoside and nucleotide degradation (archaea) in an organism or community that the file does not name
Subsystem of output_orthofinder_from_UTI89 (PaulineGHG/aucomana), a genome-scale metabolic model of an organism or community that the file does not name. It holds 4 reactions and 3 genes.

reaction | equation | compartment | EC | gene rule | PMID
purine nucleoside phosphorylase | adenosine + phosphate <=> adenine + α-D-ribose-1-phosphate | cytosol | - | LF82_0467 | -
purine nucleoside phosphorylase | guanosine + phosphate <=> guanine + α-D-ribose-1-phosphate | cytosol | - | LF82_0467 | -
uridine phosphorylase | phosphate + uridine <=> α-D-ribose-1-phosphate + uracil | cytosol | - | LF82_2357 | -
uridine/cytidine kinase | cytidine + ATP => CMP + ADP + H+ | cytosol | - | LF82_2356 | -

Genes: LF82_0467, LF82_2356, LF82_2357